# Cardiolipin Biosynthesis CL(18:1(11Z)/18:1(11Z)/18:1(11Z)/18:2(9Z,12Z)) (SMP0028541, PW029418)

Organism: Homo sapiens
Category: Metabolic

## Summary
Cardiolipin (CL) is an important component of the inner mitochondrial membrane where it constitutes about 20% of the total lipid composition. It is essential for the optimal function of numerous enzymes that are involved in mitochondrial energy metabolism. (Wikipedia) Cardiolipin biosynthesis occurs mainly in the mitochondria, but there also exists an alternative synthesis route for CDP-diacylglycerol that takes place in the endoplasmic reticulum. This second route may supplement this pathway. All membrane-localized enzymes are coloured dark green in the image. First, dihydroxyacetone phosphate (or glycerone phosphate) from glycolysis is used by the cytosolic enzyme glycerol-3-phosphate dehydrogenase [NAD(+)] to synthesize sn-glycerol 3-phosphate. Second, the mitochondrial outer membrane enzyme glycerol-3-phosphate acyltransferase esterifies an acyl-group to the sn-1 position of sn-glycerol 3-phosphate to form 1-acyl-sn-glycerol 3-phosphate (lysophosphatidic acid or LPA). Third, the enzyme 1-acyl-sn-glycerol-3-phosphate acyltransferase converts LPA into phosphatidic acid (PA or 1,2-diacyl-sn-glycerol 3-phosphate) by esterifying an acyl-group to the sn-2 position of the glycerol backbone. PA is then transferred to the inner mitochondrial membrane to continue cardiolipin synthesis. Fourth, magnesium-dependent phosphatidate cytidylyltransferase catalyzes the conversion of PA into CDP-diacylglycerol. Fifth, CDP-diacylglycerol--glycerol-3-phosphate 3-phosphatidyltransferase synthesizes phosphatidylglycerophosphate (PGP). Sixth, phosphatidylglycerophosphatase and protein-tyrosine phosphatase dephosphorylates PGP to form phosphatidylglycerol (PG). Last, cardiolipin synthase catalyzes the synthesis of cardiolipin by transferring a phosphatidyl group from a second CDP-diacylglycerol to PG. It requires a divalent metal cation cofactor.

## Reactions and transport
1. NADH + Dihydroxyacetone phosphate + Hydrogen Ion => NAD + Glycerol 3-phosphate; enzyme: Glycerol-3-phosphate dehydrogenase [NAD(+)], cytoplasmic (GPD1)
2. Glycerol 3-phosphate + cis-Vaccenoyl-CoA => Coenzyme A + LPA(18:1(11Z)/0:0); enzyme: Glycerol-3-phosphate acyltransferase 1, mitochondrial (GPAM)
3. LPA(18:1(11Z)/0:0) + cis-Vaccenoyl-CoA => Coenzyme A + PA(18:1(11Z)/18:1(11Z)); enzyme: 1-acyl-sn-glycerol-3-phosphate acyltransferase epsilon (AGPAT5)
4. Cytidine triphosphate + PA(18:1(11Z)/18:1(11Z)) => Pyrophosphate + CDP-DG(18:1(11Z)/18:1(11Z)); enzyme: Phosphatidate cytidylyltransferase 2 (CDS2); EC 2.7.7.41
5. CDP-DG(18:1(11Z)/18:1(11Z)) + Glycerol 3-phosphate => Cytidine monophosphate + PGP(18:1(11Z)/18:1(11Z)); enzyme: CDP-diacylglycerol--glycerol-3-phosphate 3-phosphatidyltransferase, mitochondrial (PGS1); EC 2.7.8.5
6. Water + PGP(18:1(11Z)/18:1(11Z)) => Phosphate + PG(18:1(11Z)/18:1(11Z)); enzyme: Phosphatidylglycerophosphatase and protein-tyrosine phosphatase 1 (PTPMT1)
7. CDP-DG(18:1(11Z)/18:2(9Z,12Z)) + PG(18:1(11Z)/18:1(11Z)) => Cytidine monophosphate + CL(18:1(11Z)/18:1(11Z)/18:1(11Z)/18:2(9Z,12Z)); enzyme: Cardiolipin synthase (CRLS1)

## Linked pathways
Glycolysis via Dihydroxyacetone phosphate

## Proteins
Phosphatidate cytidylyltransferase 2 (CDS2, O95674); Cardiolipin synthase (CRLS1, Q9UJA2); CDP-diacylglycerol--glycerol-3-phosphate 3-phosphatidyltransferase, mitochondrial (PGS1, Q32NB8); Glycerol-3-phosphate acyltransferase 1, mitochondrial (GPAM, Q9HCL2); Glycerol-3-phosphate dehydrogenase [NAD(+)], cytoplasmic (GPD1, P21695); Phosphatidylglycerophosphatase and protein-tyrosine phosphatase 1 (PTPMT1, Q8WUK0); 1-acyl-sn-glycerol-3-phosphate acyltransferase epsilon (AGPAT5, Q9NUQ2)

## Metabolites
CDP-DG(18:1(11Z)/18:1(11Z)); CDP-DG(18:1(11Z)/18:2(9Z,12Z)); CL(18:1(11Z)/18:1(11Z)/18:1(11Z)/18:2(9Z,12Z)); Coenzyme A; Cytidine monophosphate; Cytidine triphosphate; Dihydroxyacetone phosphate; Glycerol 3-phosphate; Hydrogen Ion; LPA(18:1(11Z)/0:0); NAD; NADH; PA(18:1(11Z)/18:1(11Z)); PG(18:1(11Z)/18:1(11Z)); PGP(18:1(11Z)/18:1(11Z)); Phosphate; Pyrophosphate; Water; cis-Vaccenoyl-CoA

## References
PMID 16678169, PMID 21173190, PMID 22409430, PMID 18238778, PMID 16460752, PMID 24549054, PMID 7772607, PMID 14702039, PMID 17974005